Streptomycin biosynthesis in Clostridium sticklandii (strain ATCC 12662 / DSM 519 / JCM 1433 / NCIB 10654)
Subsystem of Path2Models BMID000000140402, a genome-scale metabolic model of Clostridium sticklandii (strain ATCC 12662 / DSM 519 / JCM 1433 / NCIB 10654). It holds 4 reactions and 6 genes.
The model assigns no subsystems; reactions are grouped by the KEGG pathway of their KEGG reaction, so a group may be only a fragment of its pathway. Arrows are two-way because the pipeline did not curate directions.

- H(+) + beta-D-glucose 6-phosphate(2-) + ADP <=> ATP + D-glucopyranose in the intracellular. ATP:D-glucose 6-phosphotransferase (EC 2.7.1.1, 2.7.1.2), encoded by CLOST_0549. KEGG R00299.
- H2O + 1D-myo-inositol 3-phosphate(2-) <=> myo-inositol + phosphate in the intracellular. 1D-myo-Inositol 3-phosphate phosphohydrolase (EC 3.1.3.25), encoded by CLOST_1087. KEGG R01187.
- H2O + dTDP-4-dehydro-6-deoxy-alpha-D-glucose <=> dTDP-alpha-D-glucose in the intracellular. dTDPglucose 4,6-hydro-lyase (EC 4.2.1.46), encoded by CLOST_0435 or MetaCyc_GJE9_448_MONOMER. KEGG R06513.
- H(+) + diphosphate(3-) + dTDP-alpha-D-glucose <=> H(+) + dTTP(3-) + alpha-D-glucose 1-phosphate(2-) in the intracellular. dTTP:alpha-D-glucose-1-phosphate thymidylyltransferase (EC 2.7.7.24, 2.7.7.33), encoded by CLOST_0409 or MetaCyc_GJE9_420_MONOMER. KEGG R02328.